A KEGG organism pathway
Organism: Neorhizobium galegae bv. orientalis HAMBI 540 (Prokaryotes > Bacteria > Alphaproteobacteria > Neorhizobium)
Projected from a reference pathway through KEGG orthologs, so not all of it need apply to this organism.

## Reaction sequence 1
Step 1: 5-(2-Hydroxyethyl)-4-methylthiazole => 4-Methyl-5-(2-phosphooxyethyl)thiazole. ATP + 5-(2-Hydroxyethyl)-4-methylthiazole <=> ADP + 4-Methyl-5-(2-phosphooxyethyl)thiazole (R04448, EC 2.7.1.50). Catalysed by hydroxyethylthiazole kinase: RG540_PA01540.
Step 2: New starting compound: 4-Amino-5-hydroxymethyl-2-methylpyrimidine => 4-Amino-2-methyl-5-(phosphooxymethyl)pyrimidine. ATP + 4-Amino-5-hydroxymethyl-2-methylpyrimidine <=> ADP + 4-Amino-2-methyl-5-(phosphooxymethyl)pyrimidine (R03471, EC 2.7.1.49). Catalysed by hydroxymethylpyrimidine/phosphomethylpyrimidine kinase: RG540_PA01520.
Step 3: 4-Amino-2-methyl-5-(phosphooxymethyl)pyrimidine => 4-Amino-5-hydroxymethyl-2-methylpyrimidine diphosphate. ATP + 4-Amino-2-methyl-5-(phosphooxymethyl)pyrimidine <=> ADP + 4-Amino-5-hydroxymethyl-2-methylpyrimidine diphosphate (R04509, EC 2.7.4.7). Catalysed by hydroxymethylpyrimidine/phosphomethylpyrimidine kinase: RG540_PA01520.
Step 4: 4-Amino-5-hydroxymethyl-2-methylpyrimidine diphosphate + 4-Methyl-5-(2-phosphooxyethyl)thiazole => Thiamin monophosphate. 4-Amino-5-hydroxymethyl-2-methylpyrimidine diphosphate + 4-Methyl-5-(2-phosphooxyethyl)thiazole <=> Diphosphate + Thiamin monophosphate (R03223, EC 2.5.1.3). Catalysed by thiamine-phosphate pyrophosphorylase: RG540_CH30460, RG540_PA01530.

## Reaction sequence 2 (genes listed for only part of it)
Step 1: Glycine + NAD+ => ADP-5-ethyl-4-methylthiazole-2-carboxylate. Reaction R12026. No gene is listed for this step.
Step 2: ADP-5-ethyl-4-methylthiazole-2-carboxylate => 2-(2-Carboxy-4-methylthiazol-5-yl)ethyl phosphate. Reaction R10711. No gene is listed for this step.
Step 3: New starting compound: Aminoimidazole ribotide => 4-Amino-2-methyl-5-(phosphooxymethyl)pyrimidine. Aminoimidazole ribotide + S-Adenosyl-L-methionine <=> 4-Amino-2-methyl-5-(phosphooxymethyl)pyrimidine + 5'-Deoxyadenosine + L-Methionine + Formate + CO (R03472, EC 4.1.99.17). Catalysed by phosphomethylpyrimidine synthase: RG540_CH39320.
Step 4: 4-Amino-2-methyl-5-(phosphooxymethyl)pyrimidine => 4-Amino-5-hydroxymethyl-2-methylpyrimidine diphosphate. Reaction R04509 (RG540_PA01520), as in step 3 of reaction sequence 1.
Step 5: 4-Amino-5-hydroxymethyl-2-methylpyrimidine diphosphate + 2-(2-Carboxy-4-methylthiazol-5-yl)ethyl phosphate => Thiamin monophosphate. 4-Amino-5-hydroxymethyl-2-methylpyrimidine diphosphate + 2-(2-Carboxy-4-methylthiazol-5-yl)ethyl phosphate <=> Thiamin monophosphate + Diphosphate + CO2 (R10712, EC 2.5.1.3). Catalysed by thiamine-phosphate pyrophosphorylase: RG540_CH30460, RG540_PA01530.
Step 6: Thiamin monophosphate => Thiamin diphosphate. Reaction R00617. No gene is listed for this step.

## Further reactions
Glycine => Iminoglycine. Glycine + Oxygen <=> Iminoglycine + Hydrogen peroxide (R07463, EC 1.4.3.19). Catalysed by glycine oxidase: RG540_CH27310.
Thiamin monophosphate => Thiamine. Thiamin monophosphate + H2O <=> Thiamine + Orthophosphate (R02135, EC 3.1.3.1, 3.1.3.100). Catalysed by alkaline phosphatase: RG540_CH42580; ribosome biogenesis GTPase / thiamine phosphate phosphatase: RG540_CH10180.
Thiamine => Thiamin diphosphate. ATP + Thiamine <=> AMP + Thiamin diphosphate (R00619, EC 2.7.6.2). Catalysed by thiamine pyrophosphokinase: RG540_CH37810.
Thiamin diphosphate => Thiamin monophosphate. Thiamin diphosphate + H2O <=> Thiamin monophosphate + Orthophosphate (R00615, EC 3.6.1.-). Catalysed by ribosome biogenesis GTPase / thiamine phosphate phosphatase: RG540_CH10180.
Thiamin diphosphate => Thiamin triphosphate. Thiamin diphosphate + ADP <=> Thiamin triphosphate + AMP (R11319, EC 2.7.4.3). Catalysed by adenylate kinase: RG540_CH13260.
D-Glyceraldehyde 3-phosphate + Pyruvate => 1-Deoxy-D-xylulose 5-phosphate. Pyruvate + D-Glyceraldehyde 3-phosphate <=> 1-Deoxy-D-xylulose 5-phosphate + CO2 (R05636, EC 2.2.1.7). Catalysed by 1-deoxy-D-xylulose-5-phosphate synthase: RG540_CH05120.
[Enzyme]-cysteine + L-Cysteine => [Enzyme]-S-sulfanylcysteine. [Enzyme]-cysteine + L-Cysteine <=> [Enzyme]-S-sulfanylcysteine + L-Alanine (R07460, EC 2.8.1.7). Catalysed by cysteine desulfurase: nifS (RG540_CH17640).

The pathway described above: Thiamine metabolism - Neorhizobium galegae bv. orientalis HAMBI 540
KEGG pathway ngg00730
Class: Metabolism > Metabolism of cofactors and vitamins

## Modules complete in this genome
Thiamine salvage pathway, HMP/HET => TMP (M00899)
